A KEGG organism pathway
Organism: Arthrobacter sp. PAMC25284 (Prokaryotes > Bacteria > Actinomycetota > Arthrobacter)
Derived from the reference map by orthology, which does not show that the pathway is active here.
Only part of this genome's gene assignments is listed here.

## Genes
KY499_14105: Hsp20 family protein [K13993]

Name of this pathway: Protein processing in endoplasmic reticulum - Arthrobacter sp. PAMC25284
KEGG pathway artc04141
Class: Genetic Information Processing > Folding, sorting and degradation
